S14_minglc_871_04-11-2021 (andreas-wagner-uzh/community-assembly-2022): Arginine and proline metabolism
Organism: an organism or community that the file does not name
15 reactions.
The model file names no subsystems; reactions are grouped by the subsystem or pathway that their identifiers have in BiGG, VMH, KEGG or MetaCyc, so a group may be only a fragment of its pathway.

1. L-Arginine amidinohydrolase
   H2O + L-Arginine => Ornithine + urea  (cytosol)

2. N2-Acetyl-L-ornithine:L-glutamate N-acetyltransferase
   L-Glutamate + acorn <=> Ornithine + acglu  (cytosol)

3. L-Ornithine ammonia-lyase(cyclizing)
   Ornithine <=> NH3 + L-Proline  (cytosol)

4. L-proline:NADP+ 2-oxidoreductase
   NADP + L-Proline => NADPH + H+ + 1-Pyrroline-2-carboxylate  (cytosol)

5. Carbamoyl-phosphate:L-ornithine carbamoyltransferase
   Ornithine + cbp => Phosphate + citr-L  (cytosol)

6. L-Arginine iminohydrolase
   H2O + L-Arginine <=> NH3 + citr-L  (cytosol)

7. L-Ornithine carboxy-lyase
   Ornithine => CO2 + Putrescine  (cytosol)

8. N4-Acetylaminobutanal:NAD+ oxidoreductase
   H2O + NAD + N4-Acetylaminobutanal => NADH + H+ + 4-Acetamidobutanoate  (cytosol)

9. trans-4-Hydroxy-L-proline 2-epimerase
   trans-4-Hydroxy-L-proline <=> cis-4-Hydroxy-D-proline  (cytosol)

10. 4-Guanidinobutanamide amidohydrolase
   H2O + 4-Guanidinobutanamide => NH3 + 4-Guanidinobutanoate  (cytosol)

11. L-Glutamate 5-semialdehyde:NAD+ oxidoreductase
   H2O + NAD + glu5sa <=> NADH + L-Glutamate + H+  (cytosol)

12. L-1-Pyrroline-3-hydroxy-5-carboxylate:NAD+ oxidoreductase
   2 H2O + NAD + 3-Hydroxy-L-1-pyrroline-5-carboxylate => NADH + H+ + (2S,4R)-2-amino-4-hydroxypentanedioate  (cytosol)

13. D-Aspartate:2-oxoglutarate aminotransferase
   Oxaloacetate + (2S,4R)-2-amino-4-hydroxypentanedioate => D-Aspartate + (2R)-2-hydroxy-4-oxopentanedioate  (cytosol)

14. 1-Pyrroline-4-hydroxy-2-carboxylate aminohydrolase (decyclizing)
   H2O + 1-Pyrroline-4-hydroxy-2-carboxylate => NH3 + 2,5-Dioxopentanoate  (cytosol)

15. 2-oxo-5-Guanidinopentanoate carboxy-lyase
   2-Oxo-5-guanidinopentanoate => CO2 + 4-Guanidinobutanal  (cytosol)